BiGGr 562_59215: Citric Acid Cycle
Organism: Escherichia coli (genome 562.59215)
12 reactions and 21 genes.
The model file names no subsystems; reactions are grouped by the subsystem or pathway that their identifiers have in BiGG, VMH, KEGG or MetaCyc, so a group may be only a fragment of its pathway.

1. fumarate reductase, EC 1.3.99.1
   2-demethylmenaquinol-8 + fumarate(2-) -> 2-demethylmenaquinone-8 + succinate(2-)  (cytosol)
   Genes: OOONHCIN_00025 and OOONHCIN_00024 and OOONHCIN_00026 and OOONHCIN_00027

2. succinyl-CoA synthetase (ADP-forming), EC 6.2.1.5
   ATP(4-) + coenzyme A(4-) + succinate(2-) <-> ADP(3-) + phosphate + succinyl-CoA(5-)  (cytosol)
   Genes: OOONHCIN_02880 and OOONHCIN_02881

3. fumarase, EC 4.2.1.2
   fumarate(2-) + H2O <-> (S)-malate(2-)  (cytosol)
   Genes: OOONHCIN_01911 or OOONHCIN_04915 or OOONHCIN_02134

4. Malate dehydrogenase (menaquinone 8 as acceptor)
   (S)-malate(2-) + menaquinone-8 -> menaquinol-8 + oxaloacetate(2-)  (cytosol)
   Genes: OOONHCIN_01013

5. fumarate reductase
   fumarate(2-) + menaquinol-8 -> menaquinone-8 + succinate(2-)  (cytosol)
   Genes: OOONHCIN_00025 and OOONHCIN_00024 and OOONHCIN_00026 and OOONHCIN_00027

6. citrate synthase, EC 2.3.3.1, 2.3.3.16, 2.3.3.3
   acetyl-CoA(4-) + H2O + oxaloacetate(2-) -> citrate(3-) + coenzyme A(4-) + hydron  (cytosol)
   Genes: OOONHCIN_02889

7. Citrate lyase, EC 4.1.3.6
   citrate(3-) -> acetate + oxaloacetate(2-)  (cytosol)
   Genes: OOONHCIN_02992 and OOONHCIN_02989 and OOONHCIN_02990 and OOONHCIN_02991

8. 2-Oxogluterate dehydrogenase, EC 1.2.1.52, 1.2.4.2, 1.8.1.4
   2-oxoglutarate(2-) + coenzyme A(4-) + NAD(1-) -> CO2 + NADH(2-) + succinyl-CoA(5-)  (cytosol)
   Genes: OOONHCIN_02882 and OOONHCIN_03538 and OOONHCIN_02883

9. Malate dehydrogenase (ubiquinone 8 as acceptor)
   (S)-malate(2-) + ubiquinone-8 -> oxaloacetate(2-) + ubiquinol-8  (cytosol)
   Genes: OOONHCIN_01013

10. malate oxidase, EC 1.1.5.4
   (S)-malate(2-) + dioxygen -> hydrogen peroxide + oxaloacetate(2-)  (cytosol)

11. aconitase (half-reaction B, Isocitrate hydro-lyase), EC 4.2.1.3
   cis-aconitate(3-) + H2O <-> isocitrate(3-)  (cytosol)
   Genes: OOONHCIN_03485 or OOONHCIN_02251

12. isocitrate dehydrogenase (NADP), EC 1.1.1.42
   isocitrate(3-) + NADP(3-) <-> 2-oxoglutarate(2-) + CO2 + NADPH(4-)  (cytosol)
   Genes: OOONHCIN_02384

Genes: OOONHCIN_02889, OOONHCIN_02384, OOONHCIN_00025, OOONHCIN_00024, OOONHCIN_00026, OOONHCIN_00027, OOONHCIN_01911, OOONHCIN_04915, OOONHCIN_02134, OOONHCIN_02992, OOONHCIN_02989, OOONHCIN_02990, OOONHCIN_02991, OOONHCIN_02882, OOONHCIN_03538, OOONHCIN_02883, OOONHCIN_01013, OOONHCIN_02880, OOONHCIN_02881, OOONHCIN_03485, OOONHCIN_02251